One subsystem of GCF_900116735.1 (pascalaldo/bigg_models_data), a genome-scale metabolic model of an organism or community that the file does not name: 13 reactions and 26 genes.
The model file names no subsystems; reactions are grouped by the subsystem or pathway that their identifiers have in BiGG, VMH, KEGG or MetaCyc, so a group may be only a fragment of its pathway.

1. Acetate kinase, EC 2.7.2.1, 2.7.2.15
   Acetate + ATP <=> Acetyl phosphate + ADP  (cytosol)
   Genes: CLOINNGCF_900116735_10755

2. Phosphotransacetylase, EC 2.3.1.8
   Acetyl-CoA + Phosphate <=> Acetyl phosphate + CoA  (cytosol)
   Genes: CLOINNGCF_900116735_08180

3. Lactate racemase, EC 5.1.2.1
   L-Lactate <=> D-Lactate  (cytosol)
   Genes: CLOINNGCF_900116735_10090

4. D-lactate dehydrogenase, EC 1.1.1.28
   D-Lactate + NAD+ <=> H+ + NADH + Pyruvate  (cytosol)
   Genes: CLOINNGCF_900116735_12175 or CLOINNGCF_900116735_20240

5. Pyruvate formate lyase, EC 2.3.1.54
   CoA + Pyruvate => Acetyl-CoA + Formate  (cytosol)
   Genes: CLOINNGCF_900116735_00590 or CLOINNGCF_900116735_08410 or CLOINNGCF_900116735_08415 or (CLOINNGCF_900116735_00585 and CLOINNGCF_900116735_18155) or (CLOINNGCF_900116735_00585 and CLOINNGCF_900116735_18295) or (CLOINNGCF_900116735_09275 and CLOINNGCF_900116735_09280) or (CLOINNGCF_900116735_18290 and CLOINNGCF_900116735_21685)

6. Acetaldehyde dehydrogenase (acetylating), EC 1.2.1.10
   Acetaldehyde + CoA + NAD+ <=> Acetyl-CoA + H+ + NADH  (cytosol)
   Genes: CLOINNGCF_900116735_07645 or CLOINNGCF_900116735_17470

7. Sodium transport out via ABC system, EC 3.6.3.15, 3.6.3.7
   ATP [cytosol] + H2O [cytosol] + Sodium [cytosol] => ADP [cytosol] + H+ [cytosol] + Sodium [extracellular space] + Phosphate [cytosol]
   Genes: CLOINNGCF_900116735_08810 or (CLOINNGCF_900116735_21180 and CLOINNGCF_900116735_21185 and CLOINNGCF_900116735_21190)

8. Oxaloacetate decarboxylase, EC 1.1.1.38, 1.1.1.40, 4.1.1.3
   H+ + Oxaloacetate => CO2 + Pyruvate  (cytosol)
   Genes: CLOINNGCF_900116735_01385

9. PANO
   H2O + Methylglyoxal + NAD+ => 2 H+ + NADH + Pyruvate  (cytosol)
   Genes: CLOINNGCF_900116735_03405

10. Alcohol dehydrogenase  reverse rxn  acetaldehyde   ethanol, EC 1.1.1.1, 1.1.1.71
   Acetaldehyde + H+ + NADH <=> Ethanol + NAD+  (cytosol)
   Genes: CLOINNGCF_900116735_07645

11. Alcohol dehydrogenase (ethanol), EC 1.1.1.1, 1.1.1.71
   Ethanol + NAD+ <=> Acetaldehyde + H+ + NADH  (cytosol)
   Genes: CLOINNGCF_900116735_17470

12. MLG
   Reduced glutathione + H+ + Methylglyoxal => S-lactoyl-glutathione  (cytosol)
   Genes: CLOINNGCF_900116735_04005 or CLOINNGCF_900116735_14945

13. SLGH
   H2O + S-lactoyl-glutathione => Reduced glutathione + 2 H+ + D-Lactate  (cytosol)
   Genes: CLOINNGCF_900116735_11370

Genes: CLOINNGCF_900116735_07645, CLOINNGCF_900116735_17470, CLOINNGCF_900116735_10755, CLOINNGCF_900116735_12175, CLOINNGCF_900116735_20240, CLOINNGCF_900116735_10090, CLOINNGCF_900116735_04005, CLOINNGCF_900116735_14945, CLOINNGCF_900116735_08810, CLOINNGCF_900116735_21180, CLOINNGCF_900116735_21185, CLOINNGCF_900116735_21190, CLOINNGCF_900116735_01385, CLOINNGCF_900116735_03405, CLOINNGCF_900116735_00590, CLOINNGCF_900116735_08410, CLOINNGCF_900116735_08415, CLOINNGCF_900116735_00585, CLOINNGCF_900116735_18155, CLOINNGCF_900116735_18295, CLOINNGCF_900116735_09275, CLOINNGCF_900116735_09280, CLOINNGCF_900116735_18290, CLOINNGCF_900116735_21685, CLOINNGCF_900116735_08180, CLOINNGCF_900116735_11370

Subsystem: Pyruvate metabolism